Drug metabolism - cytochrome P450 in Limosilactobacillus reuteri
Subsystem of Lactobacillus reuteri strain 601g (Tjmoutinho/Lactobacillus), a genome-scale metabolic model of Limosilactobacillus reuteri. It holds 3 reactions and 4 genes.
The model file names no subsystems; reactions are grouped by the subsystem or pathway that their identifiers have in BiGG, VMH, KEGG or MetaCyc, so a group may be only a fragment of its pathway.

reaction | equation | compartment | EC | gene rule | PMID
4-hydroxy-5-phenyltetrahydro-1,3-oxazin-2-one:NAD+ oxidoreductase | NAD + 4-Hydroxy-5-phenyltetrahydro-1,3-oxazin-2-one <-> NADH + H+ + 5-Phenyl-1,3-oxazinane-2,4-dione | cytosol | 1.1.1.1 | 1598_._320_._peg_._374 or 1598_._320_._peg_._422 or 1598_._320_._peg_._693 or 1598_._320_._peg_._749 | -
alcophosphamide:NAD+ oxidoreductase | NADH + H+ + Aldophosphamide <-> NAD + Alcophosphamide | cytosol | 1.1.1.1 | 1598_._320_._peg_._374 or 1598_._320_._peg_._422 or 1598_._320_._peg_._693 or 1598_._320_._peg_._749 | -
2-phenyl-1,3-propanediol monocarbamate:NAD+ oxidoreductase | NAD + 2-Phenyl-1,3-propanediol monocarbamate <-> NADH + H+ + 3-Carbamoyl-2-phenylpropionaldehyde | cytosol | 1.1.1.1 | 1598_._320_._peg_._374 or 1598_._320_._peg_._422 or 1598_._320_._peg_._693 or 1598_._320_._peg_._749 | -

Genes: 1598_._320_._peg_._374, 1598_._320_._peg_._422, 1598_._320_._peg_._693, 1598_._320_._peg_._749